One subsystem of Path2Models BMID000000142379, a genome-scale metabolic model of Pan paniscus: 20 reactions and 40 genes.
The model assigns no subsystems; reactions are grouped by the KEGG pathway of their KEGG reaction, so a group may be only a fragment of its pathway. Arrows are two-way because the pipeline did not curate directions.

1. D-fructose-1,6-bisphosphate D-glyceraldehyde-3-phosphate-lyase (glycerone-phosphate-forming), EC 4.1.2.13
   D-fructofuranose 1,6-bisphosphate(4-) <-> D-glyceraldehyde 3-phosphate + glycerone phosphate  (intracellular)
   Genes: ALDOC or ALDOB or LOC100995352
   KEGG R01068, R01070

2. ATP:glycerone phosphotransferase, EC 2.7.1.29
   H(+) + ADP + glycerone phosphate <-> ATP + glycerone  (intracellular)
   Genes: TKFC
   KEGG R01011

3. ATP:D-fructose-6-phosphate 1-phosphotransferase, EC 2.7.1.11
   H(+) + D-fructofuranose 1,6-bisphosphate(4-) + ADP <-> ATP + beta-D-fructofuranose 6-phosphate(2-)  (intracellular)
   Genes: PFKP or PFKM or PFKL or FBP2 or FBP1
   KEGG R00756, R04779

4. D-Fructose-1,6-bisphosphate 1-phosphohydrolase, EC 3.1.3.11
   H2O + D-fructofuranose 1,6-bisphosphate(4-) <-> beta-D-fructofuranose 6-phosphate(2-) + phosphate  (intracellular)
   Genes: FBP2 or FBP1 or PFKP or PFKM or PFKL
   KEGG R00762, R04780

5. Acetate:CoA ligase (AMP-forming), EC 6.2.1.1
   diphosphate(3-) + AMP + acetyl-CoA(4-) <-> CoA + acetate + ATP  (intracellular)
   Genes: ACSS1 or ACSS2
   KEGG R00235

6. (S)-malate:NAD+ oxidoreductase, EC 1.1.1.299, 1.1.1.37, 1.1.1.38
   H(+) + NADH(2-) + oxaloacetate <-> NAD(+) + (S)-malate  (intracellular)
   Genes: MDH1 or MDH2
   KEGG R00342

7. 3-Phospho-D-glycerate:NAD+ 2-oxidoreductase, EC 1.1.1.95
   H(+) + NADH(2-) + 3-phospho-hydroxypyruvate <-> 3-phospho-D-glycerate + NAD(+)  (intracellular)
   Genes: PHGDH
   KEGG R01513

8. 2-Phospho-D-glycerate 2,3-phosphomutase, EC 5.4.2.1, 5.4.2.4
   3-phospho-D-glycerate <-> 2-phospho-D-glycerate  (intracellular)
   Genes: BPGM or PGAM1 or PGAM2 or PGAM4
   KEGG R01518

9. 2-phospho-D-glycerate hydro-lyase (phosphoenolpyruvate-forming), EC 4.2.1.11
   H2O + phosphoenolpyruvate <-> 2-phospho-D-glycerate  (intracellular)
   Genes: ENO3 or ENO2 or ENO1
   KEGG R00658

10. D-Glycerate:NAD+ 2-oxidoreductase, EC 1.1.1.26, 1.1.1.29, 1.1.1.79, 1.1.1.81
   H(+) + NADH(2-) + 3-hydroxypyruvate <-> D-glycerate + NAD(+)  (intracellular)
   Genes: GRHPR
   KEGG R01388

11. methanol:NAD+ oxidoreductase, EC 1.1.1.244
   H(+) + NADH(2-) + formaldehyde <-> methanol + NAD(+)  (intracellular)
   Genes: PRDX6 or CAT
   KEGG R00605

12. Methanol:oxygen oxidereductase, EC 1.1.3.13
   hydrogen peroxide + formaldehyde <-> methanol + dioxygen  (intracellular)
   Genes: PRDX6 or CAT
   KEGG R00608

13. methanol:ferricytochrome-c oxidoreductase, EC 1.1.2.7
   2 H(+) + 2 ferrocytochrome c + formaldehyde <-> methanol + 2 ferricytochrome c  (intracellular)
   Genes: PRDX6 or CAT
   KEGG R01146

14. 3-Phosphoserine:2-oxoglutarate aminotransferase, EC 2.6.1.52
   2-oxoglutarate + O-phospho-L-serine <-> 3-phospho-hydroxypyruvate + L-glutamate  (intracellular)
   Genes: PSAT1
   KEGG R04173

15. O-phospho-L-serine phosphohydrolase, EC 3.1.3.2, 3.1.3.26, 3.1.3.3, 3.1.3.8
   H2O + O-phospho-L-serine <-> L-serine + phosphate  (intracellular)
   Genes: LOC100993185
   KEGG R00582

16. L-Serine:glyoxylate aminotransferase, EC 2.6.1.45
   L-serine + glyoxylate <-> glycine + 3-hydroxypyruvate  (intracellular)
   Genes: AGXT
   KEGG R00588

17. 5,10-Methylenetetrahydrofolate:glycine hydroxymethyltransferase, EC 2.1.2.1
   (6R)-5,10-methylenetetrahydrofolate + H2O + glycine <-> L-serine + (6S)-5,6,7,8-tetrahydrofolate  (intracellular)
   Genes: SHMT1 or SHMT2 or AMT
   KEGG R00945

18. phosphate:oxaloacetate carboxy-lyase (adding phosphate;phosphoenolpyruvate-forming), EC 4.1.1.31
   H(+) + oxaloacetate + phosphate <-> CO(2) + H2O + phosphoenolpyruvate  (intracellular)
   Genes: PCK2 or PCK1
   KEGG R00345

19. pyruvate:ferredoxin 2-oxidoreductase (CoA-acetylating), EC 1.2.7.-, 1.2.7.1
   H(+) + CO(2) + reduced ferredoxin + acetyl-CoA(4-) <-> CoA + oxidized ferredoxin + pyruvate  (intracellular)
   Genes: DLAT or PDHA1 or PDHB or PDHX or PDHA2 or DLD
   KEGG R01196

20. ATP:pyruvate,water phosphotransferase, EC 2.7.9.2
   H2O + pyruvate + ATP <-> 2 H(+) + AMP + phosphoenolpyruvate + phosphate  (intracellular)
   Genes: PKLR or PKM
   KEGG R00199

Genes: ALDOC, ALDOB, LOC100995352, ENO3, ENO2, ENO1, BPGM, PGAM1, PGAM2, PGAM4, PFKP, PFKM, PFKL, FBP2, FBP1, ACSS1, ACSS2, MDH1, MDH2, AGXT, PHGDH, PSAT1, LOC100993185, SHMT1, SHMT2, AMT, GRHPR, TKFC, PRDX6, CAT, DLAT, PDHA1, PDHB, PDHX, PDHA2, DLD, PCK2, PCK1, PKLR, PKM

Subsystem: Methane metabolism